Phenylobacterium-zucineum (paromita98/RECONSTRUCTION-OF-GENOME-SCALE-METABOLIC-MODEL): guanosine deoxyribonucleotides de novo biosynthesis II
Organism: Phenylobacterium zucineum
17 reactions and 2 genes.

- ATP + 2'-Deoxy-5-hydroxymethylcytidine-5'-diphosphate <-> ADP + 2'-Deoxy-5-hydroxymethylcytidine-5'-triphosphate in the cytosol. ATP:2'-deoxy-5-hydroxymethylcytidine-5'-diphosphate phosphotransferase (EC 2.7.4.6), encoded by NC_011144_1_2038278_2037862.
- ATP + UDP <-> ADP + UTP in the cytosol. ATP:UDP phosphotransferase (EC 2.7.4.6), encoded by NC_011144_1_2038278_2037862.
- ATP + GDP <-> ADP + GTP in the cytosol. ATP:GDP phosphotransferase (EC 2.7.4.6), encoded by NC_011144_1_2038278_2037862.
- ATP + NDP <-> ADP + NTP in the cytosol. ATP:nucleoside-diphosphate phosphotransferase (EC 2.7.4.6), encoded by NC_011144_1_2038278_2037862.
- ATP + CDP <-> ADP + CTP in the cytosol. ATP:CDP phosphotransferase (EC 2.7.4.6), encoded by NC_011144_1_2038278_2037862.
- ATP + IDP <-> ADP + ITP in the cytosol. ATP:IDP phosphotransferase (EC 2.7.4.6), encoded by NC_011144_1_2038278_2037862.
- ATP + dTDP <-> ADP + TTP in the cytosol. ATP:dTDP phosphotransferase (EC 2.7.4.6), encoded by NC_011144_1_2038278_2037862.
- ATP + dIDP <-> ADP + dITP in the cytosol. ATP:dIDP phosphotransferase (EC 2.7.4.6), encoded by NC_011144_1_2038278_2037862.
- ATP + dADP <-> ADP + dATP in the cytosol. ATP:dADP phosphotransferase (EC 2.7.4.6), encoded by NC_011144_1_2038278_2037862.
- ATP + dGDP <-> ADP + dGTP in the cytosol. ATP:dGDP phosphotransferase (EC 2.7.4.6), encoded by NC_011144_1_2038278_2037862.
- ATP + dCDP <-> ADP + dCTP in the cytosol. ATP:dCDP phosphotransferase (EC 2.7.4.6), encoded by NC_011144_1_2038278_2037862.
- ATP + dUDP <-> ADP + dUTP in the cytosol. ATP:dUDP phosphotransferase (EC 2.7.4.6), encoded by NC_011144_1_2038278_2037862.
- ADP + trdrd -> H2O + dADP + trdox in the cytosol. 2'-Deoxyadenosine 5'-diphosphate:oxidized-thioredoxin 2'-oxidoreductase (EC 1.17.4.1), encoded by NC_011144_1_688601_690187.
- H2O + trdox + 2'-Deoxyribonucleoside diphosphate <-> trdrd + Ribonucleoside diphosphate in the cytosol. 2'-Deoxyribonucleoside diphosphate:oxidized-thioredoxin 2'-oxidoreductase (EC 1.17.4.1), encoded by NC_011144_1_688601_690187.
- GDP + trdrd -> H2O + dGDP + trdox in the cytosol. 2'-Deoxyguanosine 5'-diphosphate:oxidized-thioredoxin 2'-oxidoreductase (EC 1.17.4.1), encoded by NC_011144_1_688601_690187.
- UDP + trdrd -> H2O + dUDP + trdox in the cytosol. 2'-Deoxyuridine 5'-diphosphate:oxidized-thioredoxin 2'-oxidoreductase (EC 1.17.4.1), encoded by NC_011144_1_688601_690187.
- CDP + trdrd -> H2O + dCDP + trdox in the cytosol. 2'-Deoxycytidine diphosphate:oxidized-thioredoxin 2'-oxidoreductase (EC 1.17.4.1), encoded by NC_011144_1_688601_690187.